One subsystem of iTpar (maureencarey/paradigm), a genome-scale metabolic model of an organism or community that the file does not name: 4 reactions.
The model file names no subsystems; reactions are grouped by the subsystem or pathway that their identifiers have in BiGG, VMH, KEGG or MetaCyc, so a group may be only a fragment of its pathway.

reaction | equation | compartment | EC | gene rule | PMID
Fatty acid  CoA ligase  octadecanoate | ATP + Coenzyme A + Octadecanoate (n-C18:0) → AMP + Diphosphate + Stearyl CoA n C180CoA | cytoplasm | 6.2.1.3 | - | -
Fatty acid  CoA ligase  tetradecanoate | ATP + Coenzyme A + Tetradecanoate (n-C14:0) → AMP + Diphosphate + Tetradecanoyl-CoA (n-C14:0CoA) | cytoplasm | - | - | -
Fatty acid oxidation | 7 Coenzyme A + 7 H2O + Hexadecenoyl-CoA (n-C16:1CoA) + 7 Nicotinamide adenine dinucleotide + 6 O2 → 8 Acetyl-CoA + 6 Hydrogen peroxide + 7 H+ + 7 Nicotinamide adenine dinucleotide - reduced | cytoplasm | - | - | -
Fatty acid oxidation | 8 Coenzyme A + 8 H2O + 8 Nicotinamide adenine dinucleotide + 7 O2 + Octadecenoyl-CoA (n-C18:1CoA) → 9 Acetyl-CoA + 7 Hydrogen peroxide + 8 H+ + 8 Nicotinamide adenine dinucleotide - reduced | cytoplasm | - | - | -

Subsystem: Fatty Acid Degradation